Cardiolipin Biosynthesis CL(i-12:0/16:0/i-18:0/22:0) (SMP0235332)

Organism: Homo sapiens
Category: Metabolite Pathway / Metabolic

Summary
Cardiolipin (CL) is an important component of the inner mitochondrial membrane where it constitutes about 20% of the total lipid composition. It is essential for the optimal function of numerous enzymes that are involved in mitochondrial energy metabolism (Wikipedia). Cardiolipin biosynthesis occurs mainly in the mitochondria, but there also exists an alternative synthesis route for CDP-diacylglycerol that takes place in the endoplasmic reticulum. This second route may supplement this pathway. All membrane-localized enzymes are coloured dark green in the image. First, dihydroxyacetone phosphate (or glycerone phosphate) from glycolysis is used by the cytosolic enzyme glycerol-3-phosphate dehydrogenase [NAD(+)] to synthesize sn-glycerol 3-phosphate. Second, the mitochondrial outer membrane enzyme glycerol-3-phosphate acyltransferase esterifies an acyl-group to the sn-1 position of sn-glycerol 3-phosphate to form 1-acyl-sn-glycerol 3-phosphate (lysophosphatidic acid or LPA). Third, the enzyme 1-acyl-sn-glycerol-3-phosphate acyltransferase converts LPA into phosphatidic acid (PA or 1,2-diacyl-sn-glycerol 3-phosphate) by esterifying an acyl-group to the sn-2 position of the glycerol backbone. PA is then transferred to the inner mitochondrial membrane to continue cardiolipin synthesis. Fourth, magnesium-dependent phosphatidate cytidylyltransferase catalyzes the conversion of PA into CDP-diacylglycerol. Fifth, CDP-diacylglycerol--glycerol-3-phosphate 3-phosphatidyltransferase synthesizes phosphatidylglycerophosphate (PGP). Sixth, phosphatidylglycerophosphatase and protein-tyrosine phosphatase dephosphorylates PGP to form phosphatidylglycerol (PG). Last, cardiolipin synthase catalyzes the synthesis of cardiolipin by transferring a phosphatidyl group from a second CDP-diacylglycerol to PG. It requires a divalent metal cation cofactor.

Reactions among these elements
1. Dihydroxyacetone phosphate + NADH => Glycerol 3-phosphate + NAD; catalysed by Glycerol-3-phosphate dehydrogenase [NAD(+)], cytoplasmic (GPD1)
2. Isododecanoyl-CoA + Glycerol 3-phosphate => Coenzyme A + LysoPA(i-12:0/0:0); catalysed by Glycerol-3-phosphate acyltransferase (GPAM)

Proteins
Glycerol-3-phosphate dehydrogenase [NAD(+)], cytoplasmic (GPD1, P21695); 1-Acyl-sn-glycerol-3-phosphate acyltransferase epsilon (AGPAT5, Q9NUQ2); Phosphatidate cytidylyltransferase 2 (CDS2, O95674); CDP-diacylglycerol--glycerol-3-phosphate 3-phosphatidyltransferase, mitochondrial (PGS1, Q32NB8); Phosphatidylglycerophosphatase and protein-tyrosine phosphatase 1 (PTPMT1, Q8WUK0); Cardiolipin synthase (CRLS1, Q9UJA2); Glycerol-3-phosphate acyltransferase

Genes in the diagram
GPAM

Metabolites
Coenzyme A; Cytidine monophosphate; Cytidine triphosphate; Dihydroxyacetone phosphate; Glycerol 3-phosphate; Hydrogen Ion; Isododecanoyl-CoA; LysoPA(i-12:0/0:0); NAD; NADH; PG(16:0/16:0); Phosphate; Pyrophosphate; Water

References
PMID 16678169, PMID 21173190, PMID 22409430, PMID 18238778, PMID 16460752, PMID 24549054, PMID 7772607, PMID 14702039, PMID 17974005